Propanoate metabolism in Staphylococcus aureus M0001
Subsystem of AGORA2 Staphylococcus aureus M0001, a genome-scale metabolic model of Staphylococcus aureus M0001, version 2.01. It holds 5 reactions and 7 genes.

1. Acetoacetyl Coenzyme A:Acetate Coa-Transferase, EC 6.2.1.16
   Acetoacetate + ATP + CoA -> Acetoacetyl-CoA + AMP + Diphosphate  (cytosol)
   Genes: (SWC_RS04450 or SWC_RS15745 or SWC_RS16015) and unknown gene

2. 2-Oxobutanoate formate lyase, EC 2.3.1.54
   2-Oxobutanoate + CoA -> Formate + Propanoyl-CoA  (cytosol)
   Genes: SWC_RS15975

3. Phosphate acetyltransferase, EC 2.3.1.8
   phosphate + Propanoyl-CoA -> CoA + Propanoyl phosphate  (cytosol)
   Genes: SWC_RS04515

4. Propionate kinase, EC 2.7.2.1
   ADP + Propanoyl phosphate <-> ATP + Propionate  (cytosol)
   Genes: SWC_RS10175

5. Acetate Coenzyme A Ligase (ADP-Forming), EC 6.2.1.13
   ATP + CoA + Propionate -> ADP + phosphate + Propanoyl-CoA  (cytosol)
   Genes: unknown gene and SWC_RS10285